One subsystem of Path2Models BMID000000140281, a genome-scale metabolic model of Thermocrinis albus (strain DSM 14484 / JCM 11386 / HI 11/12): 2 reactions and 2 genes.
The model assigns no subsystems; reactions are grouped by the KEGG pathway of their KEGG reaction, so a group may be only a fragment of its pathway. Arrows are two-way because the pipeline did not curate directions.

- H2O + 3-Chloro-2-methyldienelactone <-> H(+) + 3-chloro-2-methyl-maleylacetate in the intracellular. dienelactone hydrolase (EC 3.1.1.45), encoded by Thal_0905 or Thal_1027.
- H2O + 2-chloro-5-methyl-dienelactone <-> H(+) + 2-chloro-5-methyl-maleylacetate in the intracellular. dienelactone hydrolase (EC 3.1.1.-, 3.1.1.45), encoded by Thal_0905 or Thal_1027.

Genes: Thal_0905, Thal_1027

Subsystem: Toluene degradation